Histidine metabolism in an organism or community that the file does not name
Subsystem of bin26.mdl (vicru93/Community-scale-metabolic-modelling-in-AD), a genome-scale metabolic model of an organism or community that the file does not name. It holds 11 reactions and 24 genes.
The model file names no subsystems; reactions are grouped by the subsystem or pathway that their identifiers have in BiGG, VMH, KEGG or MetaCyc, so a group may be only a fragment of its pathway.

1. 5-Amino-2-oxopentanoate:2-oxoglutarate aminotransferase (rxn02320_c0), EC 2.6.1.9
   2-Oxoglutarate + L-histidinol-phosphate ⇌ L-Glutamate + imidazole acetol-phosphate  (cytosol)
   Genes: bin26.fa_assembly.RAST.CDS.2129 and bin26.fa_assembly.RAST.CDS.2207
   Rhea 23747; KEGG R03243; MetaNetX MNXR95852

2. 1-(5-phospho-D-ribosyl)-ATP:diphosphate phospho-alpha-D-ribosyl-transferase (rxn00789_c0), EC 2.4.2.17
   ATP + PRPP → PPi + H+ + Phosphoribosyl-ATP  (cytosol)
   Genes: bin26.fa_assembly.RAST.CDS.2584 and bin26.fa_assembly.RAST.CDS.2421
   Rhea 18476; KEGG R01071; MetaNetX MNXR96132, MNXR139023

3. Phosphoribosyl-ATP pyrophosphohydrolase (rxn02834_c0), EC 3.6.1.31
   H2O + Phosphoribosyl-ATP → PPi + 2 H+ + Phosphoribosyl-AMP  (cytosol)
   Genes: bin26.fa_assembly.RAST.CDS.750 and bin26.fa_assembly.RAST.CDS.750_mRNA
   Rhea 22831, 22829; KEGG R04035; MetaNetX MNXR103155, MNXR139237

4. 1-(5-phospho-D-ribosyl)-AMP 1,6-hydrolase (rxn02835_c0), EC 3.5.4.19
   H2O + Phosphoribosyl-AMP ⇌ phosphoribosylformiminoaicar-phosphate  (cytosol)
   Genes: bin26.fa_assembly.RAST.CDS.2290 and bin26.fa_assembly.RAST.CDS.2290_mRNA
   Rhea 20052, 20050; KEGG R04037; MetaNetX MNXR103154

5. N-(5'-Phospho-D-ribosylformimino)-5-amino-1- (5''-phospho-D-ribosyl)-4-imidazolecarboxamide ketol-isomerase (rxn03175_c0), EC 5.3.1.16
   H+ + phosphoribosylformiminoaicar-phosphate ⇌ phosphoribulosylformimino-AICAR-phosphate  (cytosol)
   Genes: bin26.fa_assembly.RAST.CDS.336 and bin26.fa_assembly.RAST.CDS.336_mRNA
   Rhea 15472, 15470; KEGG R04640; MetaNetX MNXR103169

6. Imidazole-glycerol-3-phosphate synthase (rxn03135_c0), EC 4.3.2.10, 2.4.2.-, 4.1.3.-
   L-Glutamine + phosphoribulosylformimino-AICAR-phosphate → L-Glutamate + 2 H+ + D-erythro-imidazol-glycerol-phosphate + AICAR  (cytosol)
   Genes: bin26.fa_assembly.RAST.CDS.268_mRNA and bin26.fa_assembly.RAST.CDS.459_mRNA and bin26.fa_assembly.RAST.CDS.268 and bin26.fa_assembly.RAST.CDS.459
   Rhea 24795, 24796; KEGG R04558; MetaNetX MNXR100811

7. D-erythro-1-(Imidazol-4-yl)glycerol 3-phosphate hydro-lyase (rxn02473_c0), EC 4.2.1.19
   D-erythro-imidazol-glycerol-phosphate → H2O + imidazole acetol-phosphate  (cytosol)
   Genes: bin26.fa_assembly.RAST.CDS.337 and bin26.fa_assembly.RAST.CDS.337_mRNA
   Rhea 11041, 11043; KEGG R03457; MetaNetX MNXR100813

8. Imidazole acetaldehyde:NAD+ oxidoreductase (rxn02853_c0), EC 1.2.1.3
   H2O + NAD + Imidazole acetaldehyde → NADH + 2 H+ + 4-Imidazoleacetate  (cytosol)
   Genes: bin26.fa_assembly.RAST.CDS.645 and bin26.fa_assembly.RAST.CDS.461 and bin26.fa_assembly.RAST.CDS.645_mRNA and bin26.fa_assembly.RAST.CDS.461_mRNA
   Rhea 31060, 31062; KEGG R04065; MetaNetX MNXR95745

9. L-Histidinol-phosphate phosphohydrolase (rxn02160_c0), EC 3.1.3.15
   H2O + L-histidinol-phosphate → Phosphate + L-Histidinol  (cytosol)
   Rhea 14468, 14466; KEGG R03013; MetaNetX MNXR100642

10. L-Histidinol:NAD+ oxidoreductase (rxn02159_c0), EC 1.1.1.23
   NAD + L-Histidinol ⇌ NADH + H+ + L-Histidinal  (cytosol)
   Genes: bin26.fa_assembly.RAST.CDS.278 and bin26.fa_assembly.RAST.CDS.1306_mRNA and bin26.fa_assembly.RAST.CDS.1306 and bin26.fa_assembly.RAST.CDS.278_mRNA
   Rhea 33800, 33802; KEGG R03012; MetaNetX MNXR107887

11. L-Histidinal:NAD+ oxidoreductase (rxn00863_c0), EC 1.1.1.23
   H2O + NAD + L-Histidinal → NADH + 2 H+ + L-Histidine  (cytosol)
   Genes: bin26.fa_assembly.RAST.CDS.278 and bin26.fa_assembly.RAST.CDS.1306_mRNA and bin26.fa_assembly.RAST.CDS.1306 and bin26.fa_assembly.RAST.CDS.278_mRNA
   Rhea 33804, 33806; KEGG R01163; MetaNetX MNXR106847

Genes: bin26.fa_assembly.RAST.CDS.2129, bin26.fa_assembly.RAST.CDS.2207, bin26.fa_assembly.RAST.CDS.2584, bin26.fa_assembly.RAST.CDS.2421, bin26.fa_assembly.RAST.CDS.278, bin26.fa_assembly.RAST.CDS.1306_mRNA, bin26.fa_assembly.RAST.CDS.1306, bin26.fa_assembly.RAST.CDS.278_mRNA, bin26.fa_assembly.RAST.CDS.2290, bin26.fa_assembly.RAST.CDS.2290_mRNA, bin26.fa_assembly.RAST.CDS.336, bin26.fa_assembly.RAST.CDS.336_mRNA, bin26.fa_assembly.RAST.CDS.268_mRNA, bin26.fa_assembly.RAST.CDS.459_mRNA, bin26.fa_assembly.RAST.CDS.268, bin26.fa_assembly.RAST.CDS.459, bin26.fa_assembly.RAST.CDS.645, bin26.fa_assembly.RAST.CDS.461, bin26.fa_assembly.RAST.CDS.645_mRNA, bin26.fa_assembly.RAST.CDS.461_mRNA, bin26.fa_assembly.RAST.CDS.750, bin26.fa_assembly.RAST.CDS.750_mRNA, bin26.fa_assembly.RAST.CDS.337, bin26.fa_assembly.RAST.CDS.337_mRNA